Cardiolipin Biosynthesis CL(14:0/18:0/16:1(9Z)/20:3(11Z,14Z,17Z)) (SMP0200549)

Organism: Homo sapiens
Category: Metabolic

Description:
Cardiolipin (CL) is an important component of the inner mitochondrial membrane where it constitutes about 20% of the total lipid composition. It is essential for the optimal function of numerous enzymes that are involved in mitochondrial energy metabolism (Wikipedia). Cardiolipin biosynthesis occurs mainly in the mitochondria, but there also exists an alternative synthesis route for CDP-diacylglycerol that takes place in the endoplasmic reticulum. This second route may supplement this pathway. All membrane-localized enzymes are coloured dark green in the image. First, dihydroxyacetone phosphate (or glycerone phosphate) from glycolysis is used by the cytosolic enzyme glycerol-3-phosphate dehydrogenase [NAD(+)] to synthesize sn-glycerol 3-phosphate. Second, the mitochondrial outer membrane enzyme glycerol-3-phosphate acyltransferase esterifies an acyl-group to the sn-1 position of sn-glycerol 3-phosphate to form 1-acyl-sn-glycerol 3-phosphate (lysophosphatidic acid or LPA). Third, the enzyme 1-acyl-sn-glycerol-3-phosphate acyltransferase converts LPA into phosphatidic acid (PA or 1,2-diacyl-sn-glycerol 3-phosphate) by esterifying an acyl-group to the sn-2 position of the glycerol backbone. PA is then transferred to the inner mitochondrial membrane to continue cardiolipin synthesis. Fourth, magnesium-dependent phosphatidate cytidylyltransferase catalyzes the conversion of PA into CDP-diacylglycerol. Fifth, CDP-diacylglycerol--glycerol-3-phosphate 3-phosphatidyltransferase synthesizes phosphatidylglycerophosphate (PGP). Sixth, phosphatidylglycerophosphatase and protein-tyrosine phosphatase dephosphorylates PGP to form phosphatidylglycerol (PG). Last, cardiolipin synthase catalyzes the synthesis of cardiolipin by transferring a phosphatidyl group from a second CDP-diacylglycerol to PG. It requires a divalent metal cation cofactor.

Reactions among these elements:
1. Dihydroxyacetone phosphate + NADH => Glycerol 3-phosphate + NAD; enzyme: Glycerol-3-phosphate dehydrogenase [NAD(+)], cytoplasmic (GPD1)
2. CDP-DG(14:0/18:0) + Glycerol 3-phosphate => PGP(14:0/18:0) + Cytidine monophosphate; enzyme: CDP-diacylglycerol--glycerol-3-phosphate 3-phosphatidyltransferase, mitochondrial
3. Tetradecanoyl-CoA  + Glycerol 3-phosphate => Coenzyme A + LysoPA(14:0/0:0); enzyme: Glycerol-3-phosphate acyltransferase (GPAM), glycerol-3-phosphate acyltransferase
4. LysoPA(14:0/0:0) + Stearoyl-CoA => Coenzyme A + PA(14:0/18:0); enzyme: 1-Acyl-sn-glycerol-3-phosphate acyltransferase epsilon

Proteins:
Glycerol-3-phosphate dehydrogenase [NAD(+)], cytoplasmic (GPD1, P21695); 1-Acyl-sn-glycerol-3-phosphate acyltransferase epsilon (AGPAT5, Q9NUQ2); Phosphatidate cytidylyltransferase 2 (CDS2, O95674); CDP-diacylglycerol--glycerol-3-phosphate 3-phosphatidyltransferase, mitochondrial (PGS1, Q32NB8); Phosphatidylglycerophosphatase and protein-tyrosine phosphatase 1 (PTPMT1, Q8WUK0); Cardiolipin synthase (CRLS1, Q9UJA2); Glycerol-3-phosphate acyltransferase

Genes in the diagram:
GPAM

Metabolites:
CDP-DG(14:0/18:0); Coenzyme A; Cytidine monophosphate; Cytidine triphosphate; Dihydroxyacetone phosphate; Glycerol 3-phosphate; Hydrogen Ion; LysoPA(14:0/0:0); NAD; NADH; PA(14:0/18:0); PG(16:0/16:0); PGP(14:0/18:0); Phosphate; Pyrophosphate; Stearoyl-CoA; Tetradecanoyl-CoA ; Water

References:
PMID 16678169, PMID 21173190, PMID 22409430, PMID 18238778, PMID 24549054, PMID 7772607, PMID 14702039, PMID 17974005